One subsystem of EMBL GEMs Acinetobacter baumannii AB030, a genome-scale metabolic model of Acinetobacter baumannii AB030: 26 reactions and 17 genes.
The model file names no subsystems; reactions are grouped by the subsystem or pathway that their identifiers have in BiGG, VMH, KEGG or MetaCyc, so a group may be only a fragment of its pathway.

- N-Acetyl-D-glucosamine(anhydrous)N-Acetylmuramic acid [periplasm] + H+ [periplasm] -> N-Acetyl-D-glucosamine(anhydrous)N-Acetylmuramic acid [cytosol] + H+ [cytosol]. GlcNAc-anhMurNAc transport in via proton symport (periplasm), encoded by WP_000428285.1.
- N-Acetyl-D-glucosamine(anhydrous)N-Acetylmuramic acid + H2O -> N-Acetyl-D-glucosamine + 1,6-anhydrous-N-Acetylmuramate in the cytosol. N-Acetyl-D-glucosamine(anhydrous)N-Acetylmuramyl beta -1,4-N-acetylglucosaminidase, encoded by WP_000578583.1.
- N-Acetyl-D-glucosamine + ATP -> N-Acetyl-D-glucosamine 6-phosphate + ADP + H+ in the cytosol. N-acetylglucosamine kinase (EC 2.7.1.59), no gene assigned.
- 1,6-anhydrous-N-Acetylmuramate + ATP + H2O -> N-acetylmuramate 6-phosphate + ADP + H+ in the cytosol. 1,6-anhydrous-N-Acetylmuramate kinase, encoded by WP_001274589.1.
- L-alanine-D-glutamate <-> L-alanine-L-glutamate in the cytosol. L-alanyl-gamma-glutamate epimerase (EC 5.1.1.20), no gene assigned.
- L-alanine-L-glutamate + H2O -> L-Alanine + L-Glutamate in the cytosol. L-alanyl-gamma-L-glutamate peptidase (EC 3.4.13.18), encoded by WP_000195368.1.
- H2O + Two disacharide linked murein units, pentapeptide crosslinked tetrapeptide (A2pm->D-ala) (middle of chain) -> Two linked disacharide pentapeptide and tetrapeptide murein units (uncrosslinked, middle of chain) in the periplasm. Murein D,D-endopeptidase (murein5px4p) (periplasm), encoded by WP_000025648.1.
- H2O + Three disacharide linked murein units (tetrapeptide crosslinked tetrapeptide (A2pm->D-ala) & tetrapeptide corsslinked tetrapeptide (A2pm->D-ala)) (middle of chain) -> Three disacharide linked murein units (tetrapeptide crosslinked tetrapeptide (A2pm->D-ala), one uncrosslinked tetrapaptide) (middle of chain) in the periplasm. Murein D,D-endopeptidase (murein4px4px4p) (periplasm), encoded by WP_000025648.1.
- Three disacharide linked murein units (tetrapeptide crosslinked tetrapeptide (A2pm->D-ala), one uncrosslinked tetrapaptide) (middle of chain) -> N-Acetyl-D-glucosamine(anhydrous)N-Acetylmuramyl-tetrapeptide + Two disacharide linked murein units, tetrapeptide corsslinked tetrapeptide (A2pm->D-ala) (middle of chain) in the periplasm. Murein lytic transglycosylase (murein4px4p4p) (periplasm), encoded by FQU82_RS16880 or FQU82_RS15240 or mltB or FQU82_RS15225 or WP_024437407.1.
- N-Acetyl-D-glucosamine(anhydrous)N-Acetylmuramyl-tetrapeptide [periplasm] + H+ [periplasm] -> N-Acetyl-D-glucosamine(anhydrous)N-Acetylmuramyl-tetrapeptide [cytosol] + H+ [cytosol]. GlcNAc-anhMurNAc tetrapeptide transport in via proton symport (periplasm), encoded by WP_000428285.1.
- N-Acetyl-D-glucosamine(anhydrous)N-Acetylmuramyl-tetrapeptide + H2O -> L-alanine-D-glutamate-meso-2,6-diaminoheptanedioate-D-alanine + N-Acetyl-D-glucosamine(anhydrous)N-Acetylmuramic acid in the cytosol. N-Acetyl-D-glucosamine(anhydrous)N-Acetylmuramyl-tetrapeptide amidase, encoded by WP_000810013.1.
- L-alanine-D-glutamate-meso-2,6-diaminoheptanedioate-D-alanine + ATP + UDP-N-acetylmuramate -> ADP + H+ + Phosphate + UDP-N-acetylmuramoyl-L-alanyl-D-gamma-glutamyl-meso-2,6-diaminopimelate-D-alanine in the cytosol. UDP-N-acetylmuramate:L-alanyl-gamma-D-glutamyl-meso-diaminopimelate-D-alanine ligase, encoded by WP_000550105.1.
- H2O + UDP-N-acetylmuramoyl-L-alanyl-D-gamma-glutamyl-meso-2,6-diaminopimelate-D-alanine -> D-Alanine + UDP-N-acetylmuramoyl-L-alanyl-D-gamma-glutamyl-meso-2,6-diaminopimelate in the cytosol. UDP-N-acetylmuramoyl-L-alanyl-D-gamma-glutamyl-meso-2,6-diaminopimelate-D-alanine L,D-carboxypeptidase, no gene assigned.
- N-Acetyl-D-glucosamine(anhydrous)N-Acetylmuramyl-tetrapeptide + H2O -> N-Acetyl-D-glucosamine + 1,6-anhydrous-N-Acetylmuramyl-tetrapeptide in the cytosol. N-Acetyl-D-glucosamine(anhydrous)N-Acetylmuramyl-tetrapeptide beta -1,4-N-acetylglucosaminidase, encoded by WP_000578583.1.
- 1,6-anhydrous-N-Acetylmuramyl-tetrapeptide + H2O -> L-alanine-D-glutamate-meso-2,6-diaminoheptanedioate-D-alanine + 1,6-anhydrous-N-Acetylmuramate in the cytosol. Anhydrous-N-Acetylmuramyl-tetrapeptide amidase, encoded by WP_000810013.1.
- H2O + Two disacharide linked murein units, tetrapeptide corsslinked tetrapeptide (A2pm->D-ala) (middle of chain) -> Two linked disacharide tetrapeptide murein units (uncrosslinked, middle of chain) in the periplasm. Murein D,D-endopeptidase (murein4px4p) (periplasm), encoded by WP_000025648.1.
- Two linked disacharide tetrapeptide murein units (uncrosslinked, middle of chain) -> 2 N-Acetyl-D-glucosamine(anhydrous)N-Acetylmuramyl-tetrapeptide in the periplasm. Murein lytic transglycosylase (murein4p4p) (periplasm), encoded by FQU82_RS16880 or FQU82_RS15240 or mltB or FQU82_RS15225 or WP_024437407.1.
- H2O + Two disacharide linked murein units, tripeptide crosslinked tripeptide (A2pm->A2pm) (middle of chain) -> Two linked disacharide tripeptide murein units (uncrosslinked, middle of chain) in the periplasm. Murein L,D-endopeptidase (murein3px3p) (periplasm), encoded by FQU82_RS14460 or FQU82_RS14265 or FQU82_RS18440 or WP_001286612.1 or WP_024437191.1.
- Two linked disacharide tripeptide murein units (uncrosslinked, middle of chain) -> 2 N-Acetyl-D-glucosamine(anhydrous)N-Acetylmuramyl-tripeptide in the periplasm. Murein lytic transglycosylase (murein3p3p) (periplasm), encoded by FQU82_RS16880 or FQU82_RS15240 or mltB or FQU82_RS15225 or WP_024437407.1.
- N-Acetyl-D-glucosamine(anhydrous)N-Acetylmuramyl-tripeptide [periplasm] + H+ [periplasm] -> N-Acetyl-D-glucosamine(anhydrous)N-Acetylmuramyl-tripeptide [cytosol] + H+ [cytosol]. GlcNAc-anhMurNAc tripeptide transport in via proton symport (periplasm), encoded by WP_000428285.1.
- N-Acetyl-D-glucosamine(anhydrous)N-Acetylmuramyl-tripeptide + H2O -> L-alanine-D-glutamate-meso-2,6-diaminoheptanedioate + N-Acetyl-D-glucosamine(anhydrous)N-Acetylmuramic acid in the cytosol. N-Acetyl-D-glucosamine(anhydrous)N-Acetylmuramyl-tripeptide amidase, encoded by WP_000810013.1.
- L-alanine-D-glutamate-meso-2,6-diaminoheptanedioate + ATP + UDP-N-acetylmuramate -> ADP + H+ + Phosphate + UDP-N-acetylmuramoyl-L-alanyl-D-gamma-glutamyl-meso-2,6-diaminopimelate in the cytosol. UDP-N-acetylmuramate:L-alanyl-gamma-D-glutamyl-meso-diaminopimelate ligase, encoded by WP_000550105.1.
- N-Acetyl-D-glucosamine(anhydrous)N-Acetylmuramyl-tripeptide + H2O -> N-Acetyl-D-glucosamine + 1,6-anhydrous-N-Acetylmuramyl-tripeptide in the cytosol. N-Acetyl-D-glucosamine(anhydrous)N-Acetylmuramyl-tripeptide beta -1,4-N-acetylglucosaminidase, encoded by WP_000578583.1.
- 1,6-anhydrous-N-Acetylmuramyl-tripeptide + H2O -> L-alanine-D-glutamate-meso-2,6-diaminoheptanedioate + 1,6-anhydrous-N-Acetylmuramate in the cytosol. Anhydrous-N-Acetylmuramyl-tripeptide amidase, encoded by WP_000810013.1.
- H2O + Two disacharide linked murein units, pentapeptide corsslinked tripeptide (A2pm->A2pm) (middle of chain) -> Two linked disacharide pentapeptide and tripeptide murein units (uncrosslinked, middle of chain) in the periplasm. Murein L,D-endopeptidase (murein5px3p) (periplasm), encoded by FQU82_RS14460 or FQU82_RS14265 or FQU82_RS18440 or WP_001286612.1 or WP_024437191.1.
- Two linked disacharide tetrapeptide and tripeptide murein units (uncrosslinked, middle of chain) -> N-Acetyl-D-glucosamine(anhydrous)N-Acetylmuramyl-tripeptide + N-Acetyl-D-glucosamine(anhydrous)N-Acetylmuramyl-tetrapeptide in the periplasm. Murein lytic transglycosylase (murein4p3p) (periplasm), encoded by FQU82_RS16880 or FQU82_RS15240 or mltB or FQU82_RS15225 or WP_024437407.1.

Subsystem: Murein Recycling